Sterol Biosynthesis in an organism or community that the file does not name
Subsystem of SRR9220250.asm1 (Gibbons-Lab/2021_microbiome_course_data), a genome-scale metabolic model of an organism or community that the file does not name. It holds 4 reactions and 1 gene.
The model file names no subsystems; reactions are grouped by the subsystem or pathway that their identifiers have in BiGG, VMH, KEGG or MetaCyc, so a group may be only a fragment of its pathway.

1. Hydroxymethylglutaryl CoA reductase (HMGCOAR), EC 1.1.1.34
   Coenzyme A + R Mevalonate + 2 Nicotinamide adenine dinucleotide phosphate <-> 2 H+ + Hydroxymethylglutaryl CoA + 2 Nicotinamide adenine dinucleotide phosphate - reduced  (cytosol)

2. Mevalonate kinase  atp (MEVK1), EC 2.7.1.36
   ATP + R Mevalonate -> R 5 Phosphomevalonate + ADP + H+  (cytosol)
   Genes: k141_83_42

3. Phosphomevalonate kinase (PMEVK), EC 2.7.4.2
   R 5 Phosphomevalonate + ATP -> R 5 Diphosphomevalonate + ADP  (cytosol)

4. Diphosphomevalonate decarboxylase (DPMVD), EC 4.1.1.33
   R 5 Diphosphomevalonate + ATP -> ADP + CO2 + Isopentenyl diphosphate + Phosphate  (cytosol)